Tyrosine metabolism in Lactobacillus crispatus
Subsystem of Lactobacillus crispatus strain C25 (Tjmoutinho/Lactobacillus), a genome-scale metabolic model of Lactobacillus crispatus. It holds 5 reactions and 5 genes.
The model file names no subsystems; reactions are grouped by the subsystem or pathway that their identifiers have in BiGG, VMH, KEGG or MetaCyc, so a group may be only a fragment of its pathway.

1. 4-Hydroxyphenylethanol:NAD+ oxidoreductase (rxn02996_c), EC 1.1.1.1, 1.1.1.90
   NAD + Tyrosol <=> NADH + H+ + 4-Hydroxyphenylacetaldehyde  (cytosol)
   Genes: 47770__SBML_DOT,SBML_DOT__peg_._673

2. L-tyrosine carboxy-lyase (tyramine-forming) (rxn00529_c), EC 4.1.1.25, 4.1.1.28
   H+ + L-Tyrosine => CO2 + Tyramine  (cytosol)
   Genes: 47770__SBML_DOT,SBML_DOT__peg_._1148 or 47770__SBML_DOT,SBML_DOT__peg_._2440

3. 3,4-Dihydroxy-L-phenylalanine carboxy-lyase (rxn01499_c), EC 4.1.1.25, 4.1.1.28
   H+ + L-Dopa <=> CO2 + Dopamine  (cytosol)
   Genes: 47770__SBML_DOT,SBML_DOT__peg_._1148 or 47770__SBML_DOT,SBML_DOT__peg_._2440

4. 4-Hydroxyphenylpyruvate:oxygen oxidoreductase (decarboxylating) (rxn00033_c), EC 1.2.3.13
   O2 + 2 p-hydroxyphenylpyruvate <=> 2 CO2 + 2 4-Hydroxyphenylacetate  (cytosol)
   Genes: 47770__SBML_DOT,SBML_DOT__peg_._1083

5. 3,4-Dihydroxyphenylethyleneglycol:NAD+ oxidoreductase (rxn03333_c), EC 1.1.1.1
   NAD + 3,4-Dihydroxyphenylethyleneglycol <=> NADH + H+ + 3,4-Dihydroxymandelaldehyde  (cytosol)
   Genes: 47770__SBML_DOT,SBML_DOT__peg_._234

Genes: 47770__SBML_DOT,SBML_DOT__peg_._673, 47770__SBML_DOT,SBML_DOT__peg_._1148, 47770__SBML_DOT,SBML_DOT__peg_._2440, 47770__SBML_DOT,SBML_DOT__peg_._1083, 47770__SBML_DOT,SBML_DOT__peg_._234